One subsystem of blankName (QuantitativeBiology/ai-hackathon-humangem), a genome-scale metabolic model of Homo sapiens: 10 reactions and 3 genes.

1. 3- (4-Hydroxyphenyl-)Lactate Formation
   4-hydroxyphenylpyruvate + H+ + NADH → NAD+ + 4-hydroxyphenyllactate  (mitochondria)
   Evidence: PMID 11583838, 12232327

2. 4-Hydroxycinnamate Formation
   4-hydroxyphenyllactate → H2O + 4-coumarate  (mitochondria)
   Evidence: PMID 11583838, 12232327

3. P-Coumaroyl Coenzyme A Formation, EC 6.2.1.12
   ATP + CoA + 4-coumarate → AMP + PPi + 4-coumaroyl-CoA  (mitochondria)
   Evidence: PMID 11583838, 12232327

4. 4-Hydroxybenzoyl Coenzyme A Formation
   CoA + H2O + NAD+ + 4-coumaroyl-CoA → acetyl-CoA + H+ + NADH + 4-hydroxybenzoyl-CoA  (mitochondria)
   Evidence: PMID 11583838, 12232327

5. 4-Hydroxybenzoate Formation
   H2O + 4-hydroxybenzoyl-CoA → 4-hydroxybenzoate + CoA + H+  (mitochondria)
   Evidence: PMID 11583838, 12232327

6. Hydroxylation of 3-Decaprenyl-4-Hydroxybenzoate (NADH)
   3-decaprenyl-4-hydroxybenzoate + H+ + NADH + O2 → 3,4-dihydroxy-5-all-trans-decaprenylbenzoate + H2O + NAD+  (mitochondria)
   Evidence: PMID 11051212

7. Ubiquinone Biosynthesis Monooxgenase Coq6
   2-methoxy-6-(all-trans-decaprenyl)phenol + O2 → H2O + 2-Decaprenyl-6-Methoxy-1,4-Benzoquinone  (mitochondria)
   Genes: COQ6
   Evidence: PMID 11051212, 1965190, 7380842

8. Ubiquinone Biosynthesis Methyltransferase Coq5
   SAM + 2-Decaprenyl-6-Methoxy-1,4-Benzoquinone → H+ + SAH + 2-Decaprenyl-6-Methoxy-3-Methyl-1,4-Benzoquinone  (mitochondria)
   Evidence: PMID 10777520, 1965190, 7380842

9. Ubiquinone Biosynthesis Coq7, EC 3.1.1.1
   H+ + NADPH + O2 + 2-Decaprenyl-6-Methoxy-3-Methyl-1,4-Benzoquinone → H2O + NADP+ + 2-Decaprenyl-5-Hydroxy-6-Methoxy-3-Methyl-1,4-Benzoquinone  (mitochondria)
   Genes: COQ7
   Evidence: PMID 11051212, 1965190, 7380842

10. Methyltransferase Coq3
   SAM + 2-Decaprenyl-5-Hydroxy-6-Methoxy-3-Methyl-1,4-Benzoquinone → H+ + SAH + ubiquinone  (mitochondria)
   Genes: COQ3
   Evidence: PMID 10777520, 11051212, 1965190, 7380842

Genes: COQ3, COQ6, COQ7

Subsystem: Ubiquinone synthesis